One subsystem of AGORA2 Escherichia coli H730, a genome-scale metabolic model of Escherichia coli H730, version 2.01: 1145 reactions (part 4 of 6).

- ATP [cytosol] + Glycyl-L-aspartate [periplasm] + Water [cytosol] → ADP [cytosol] + Glycyl-L-aspartate [cytosol] + proton [cytosol] + hydrogenphosphate [cytosol]. Glycyl-L-aspartate transport via ABC system, periplasmatic, no gene assigned.
- glycine betaine [extracellular space] ⇌ glycine betaine [periplasm]. glycine betaine diffusion extracellular to periplasm, no gene assigned.
- ATP [cytosol] + glycine betaine [periplasm] + Water [cytosol] → ADP [cytosol] + glycine betaine [cytosol] + proton [cytosol] + hydrogenphosphate [cytosol]. Glycine betaine transport via ABC system, periplasmatic, no gene assigned.
- glycine betaine [periplasm] + proton [periplasm] ⇌ glycine betaine [cytosol] + proton [cytosol]. Glycine betaine transport via proton symport, reversible, periplasmatic, no gene assigned.
- Glycerol 3-phosphate [extracellular space] ⇌ Glycerol 3-phosphate [periplasm]. Glycerol 3-phosphate diffusion extracellular to periplasm, no gene assigned.
- ATP [cytosol] + Glycerol 3-phosphate [periplasm] + Water [cytosol] → ADP [cytosol] + Glycerol 3-phosphate [cytosol] + proton [cytosol] + hydrogenphosphate [cytosol]. sn-Glycerol 3-phosphate transport via ABC system, periplasmatic (EC 3.6.3.20), no gene assigned.
- Glycerol 3-phosphate [periplasm] + proton [periplasm] → Glycerol 3-phosphate [cytosol] + proton [cytosol]. glycerol-3-phosphate transport in via proton symport irreversible, periplasmatic, no gene assigned.
- glycolate [extracellular space] ⇌ glycolate [periplasm]. glycolate diffusion extracellular to periplasm, no gene assigned.
- glycolate [periplasm] + proton [periplasm] ⇌ glycolate [cytosol] + proton [cytosol]. glycolate transport via proton symport, reversible, periplasmatic, no gene assigned.
- Gly-Cys [extracellular space] ⇌ Gly-Cys [periplasm]. Gly-Cys diffusion extracellular to periplasm, no gene assigned.
- ATP [cytosol] + Gly-Cys [periplasm] + Water [cytosol] → ADP [cytosol] + Gly-Cys [cytosol] + proton [cytosol] + hydrogenphosphate [cytosol]. Gly-Cys ABC transporter, periplasmatic, no gene assigned.
- Glycerol [extracellular space] ⇌ Glycerol [periplasm]. Glycerol diffusion extracellular to periplasm, no gene assigned.
- Glycerol [cytosol] ⇌ Glycerol [periplasm]. Glycerol Transport via Channel, periplasmatic, no gene assigned.
- Glycyl-L-glutamine [extracellular space] ⇌ Glycyl-L-glutamine [periplasm]. Glycyl-L-glutamine diffusion extracellular to periplasm, no gene assigned.
- ATP [cytosol] + Glycyl-L-glutamine [periplasm] + Water [cytosol] → ADP [cytosol] + Glycyl-L-glutamine [cytosol] + proton [cytosol] + hydrogenphosphate [cytosol]. Glycyl-L-glutamine transport via ABC system, periplasmatic, no gene assigned.
- Glycyl-L-glutamate [extracellular space] ⇌ Glycyl-L-glutamate [periplasm]. Glycyl-L-glutamate diffusion extracellular to periplasm, no gene assigned.
- ATP [cytosol] + Glycyl-L-glutamate [periplasm] + Water [cytosol] → ADP [cytosol] + Glycyl-L-glutamate [cytosol] + proton [cytosol] + hydrogenphosphate [cytosol]. Glycyl-L-glutamate transport via ABC system, periplasmatic, no gene assigned.
- Glycylleucine [extracellular space] ⇌ Glycylleucine [periplasm]. Glycylleucine diffusion extracellular to periplasm, no gene assigned.
- Glycylleucine [periplasm] + proton [periplasm] → Glycylleucine [cytosol] + proton [cytosol]. Transport of Glycylleucine by the Apical Pept1 Amino Acid Transporters, periplasmatic, no gene assigned.
- Glycyl-L-methionine [extracellular space] ⇌ Glycyl-L-methionine [periplasm]. Glycyl-L-methionine diffusion extracellular to periplasm, no gene assigned.
- ATP [cytosol] + Glycyl-L-methionine [periplasm] + Water [cytosol] → ADP [cytosol] + Glycyl-L-methionine [cytosol] + proton [cytosol] + hydrogenphosphate [cytosol]. Glycyl-L-methionine transport via ABC system, periplasmatic, no gene assigned.
- Glycylphenylalanine [extracellular space] ⇌ Glycylphenylalanine [periplasm]. Glycylphenylalanine diffusion extracellular to periplasm, no gene assigned.
- ATP [cytosol] + Glycylphenylalanine [periplasm] + Water [cytosol] → ADP [cytosol] + Glycylphenylalanine [cytosol] + proton [cytosol] + hydrogenphosphate [cytosol]. Glycyl-L-phenylalanine transport via ABC system, periplasmatic, no gene assigned.
- Glycylproline [extracellular space] ⇌ Glycylproline [periplasm]. Glycylproline diffusion extracellular to periplasm, no gene assigned.
- ATP [cytosol] + Glycylproline [periplasm] + Water [cytosol] → ADP [cytosol] + Glycylproline [cytosol] + proton [cytosol] + hydrogenphosphate [cytosol]. Glycyl-L-proline transport via ABC system, periplasmatic, no gene assigned.
- Glycyl-L-tyrosine [extracellular space] ⇌ Glycyl-L-tyrosine [periplasm]. Glycyl-L-tyrosine diffusion extracellular to periplasm, no gene assigned.
- ATP [cytosol] + Glycyl-L-tyrosine [periplasm] + Water [cytosol] → ADP [cytosol] + Glycyl-L-tyrosine [cytosol] + proton [cytosol] + hydrogenphosphate [cytosol]. Glycyl-L-tyrosine transport via ABC system, periplasmatic, no gene assigned.
- Glycine [extracellular space] ⇌ Glycine [periplasm]. Glycine diffusion extracellular to periplasm, no gene assigned.
- Glycine [periplasm] + proton [periplasm] ⇌ Glycine [cytosol] + proton [cytosol]. Glycine Reversible Transport via Proton Symport, periplasmatic, no gene assigned.
- Gemfibrozil 1-O-Beta-Glucuronide [extracellular space] ⇌ Gemfibrozil 1-O-Beta-Glucuronide [periplasm]. Gemfibrozil 1-O-Beta-Glucuronide diffusion extracellular to periplasm, no gene assigned.
- Gemfibrozil 1-O-Beta-Glucuronide [periplasm] + proton [periplasm] → Gemfibrozil 1-O-Beta-Glucuronide [cytosol] + proton [cytosol]. Glucuronate transport in via proton symport Gemfibrozil 1-O-Beta-Glucuronide, periplasmatic, no gene assigned.
- M3 Glucuronide [extracellular space] ⇌ M3 Glucuronide [periplasm]. M3 Glucuronide diffusion extracellular to periplasm, no gene assigned.
- M3 Glucuronide [periplasm] + proton [periplasm] → M3 Glucuronide [cytosol] + proton [cytosol]. Glucuronate transport in via proton symport M3 Glucuronide, periplasmatic, no gene assigned.
- Gemfibrozil M3 (Benzoic Acid Metabolite) [cytosol] → Gemfibrozil M3 (Benzoic Acid Metabolite) [periplasm]. beta-glucuronidase reaction product export Gemfibrozil M3 (Benzoic Acid Metabolite), periplasmatic, no gene assigned.
- Gemfibrozil M3 (Benzoic Acid Metabolite) [extracellular space] ⇌ Gemfibrozil M3 (Benzoic Acid Metabolite) [periplasm]. Gemfibrozil M3 (Benzoic Acid Metabolite) diffusion extracellular to periplasm, no gene assigned.
- M2 Glucuronide [extracellular space] ⇌ M2 Glucuronide [periplasm]. M2 Glucuronide diffusion extracellular to periplasm, no gene assigned.
- M2 Glucuronide [periplasm] + proton [periplasm] → M2 Glucuronide [cytosol] + proton [cytosol]. Glucuronate transport in via proton symport M2 Glucuronide, periplasmatic, no gene assigned.
- Gemfibrozil M2 (Benzyl Alcohol Metabolite) [cytosol] → Gemfibrozil M2 (Benzyl Alcohol Metabolite) [periplasm]. beta-glucuronidase reaction product export Gemfibrozil M2 (Benzyl Alcohol Metabolite), periplasmatic, no gene assigned.
- Gemfibrozil M2 (Benzyl Alcohol Metabolite) [extracellular space] ⇌ Gemfibrozil M2 (Benzyl Alcohol Metabolite) [periplasm]. Gemfibrozil M2 (Benzyl Alcohol Metabolite) diffusion extracellular to periplasm, no gene assigned.
- M1 Glucuronide [extracellular space] ⇌ M1 Glucuronide [periplasm]. M1 Glucuronide diffusion extracellular to periplasm, no gene assigned.
- M1 Glucuronide [periplasm] + proton [periplasm] → M1 Glucuronide [cytosol] + proton [cytosol]. Glucuronate transport in via proton symport M1 Glucuronide, periplasmatic, no gene assigned.
- Gemfibrozil M1 (4-Ring Hydroxylated Metabolite) [cytosol] → Gemfibrozil M1 (4-Ring Hydroxylated Metabolite) [periplasm]. beta-glucuronidase reaction product export Gemfibrozil M1 (4-Ring Hydroxylated Metabolite), periplasmatic, no gene assigned.
- Gemfibrozil M1 (4-Ring Hydroxylated Metabolite) [extracellular space] ⇌ Gemfibrozil M1 (4-Ring Hydroxylated Metabolite) [periplasm]. Gemfibrozil M1 (4-Ring Hydroxylated Metabolite) diffusion extracellular to periplasm, no gene assigned.
- Gemfibrozil [cytosol] → Gemfibrozil [periplasm]. beta-glucuronidase reaction product export Gemfibrozil, periplasmatic, no gene assigned.
- Gemfibrozil [extracellular space] ⇌ Gemfibrozil [periplasm]. Gemfibrozil diffusion extracellular to periplasm, no gene assigned.
- Guanosine [extracellular space] ⇌ Guanosine [periplasm]. Guanosine diffusion extracellular to periplasm, no gene assigned.
- Guanosine [periplasm] + proton [periplasm] ⇌ Guanosine [cytosol] + proton [cytosol]. Guanosine Transport in via Proton Symport Reversible, periplasmatic, no gene assigned.
- glucuronide-thiomethyl-acetaminophen conjugate [extracellular space] ⇌ glucuronide-thiomethyl-acetaminophen conjugate [periplasm]. glucuronide-thiomethyl-acetaminophen conjugate diffusion extracellular to periplasm, no gene assigned.
- glucuronide-thiomethyl-acetaminophen conjugate [periplasm] + proton [periplasm] → glucuronide-thiomethyl-acetaminophen conjugate [cytosol] + proton [cytosol]. Glucuronate transport in via proton symport glucuronide-thiomethyl-acetaminophen conjugate, periplasmatic, no gene assigned.
- Water [extracellular space] ⇌ Water [periplasm]. Water diffusion extracellular to periplasm, no gene assigned.
- Water [periplasm] ⇌ Water [cytosol]. H2O Transport via Diffusion, periplasmatic, no gene assigned.
- Hydrogen [cytosol] ⇌ Hydrogen [periplasm]. hydrogen transport, periplasmatic, no gene assigned.
- Hydrogen [extracellular space] ⇌ Hydrogen [periplasm]. Hydrogen diffusion extracellular to periplasm, no gene assigned.
- Hexadecanoate (n-C16:0) [extracellular space] ⇌ Hexadecanoate (n-C16:0) [periplasm]. Hexadecanoate (n-C16:0) diffusion extracellular to periplasm, no gene assigned.
- proton [periplasm] + Hexadecanoate (n-C16:0) [periplasm] → proton [cytosol] + Hexadecanoate (n-C16:0) [cytosol]. Hexadecanoate transport via proton symport, periplasmatic, no gene assigned.
- hexanesulfonate [extracellular space] ⇌ hexanesulfonate [periplasm]. hexanesulfonate diffusion extracellular to periplasm, no gene assigned.
- ATP [cytosol] + Water [cytosol] + hexanesulfonate [periplasm] → ADP [cytosol] + proton [cytosol] + hexanesulfonate [cytosol] + hydrogenphosphate [cytosol]. hexanesulfonate transport via ABC system, periplasmatic, no gene assigned.
- ATP [cytosol] + Water [cytosol] + Hg2+ [cytosol] → ADP [cytosol] + proton [cytosol] + Hg2+ [periplasm] + hydrogenphosphate [cytosol]. Mercury (Hg+2) ABC transporter, periplasmatic, no gene assigned.
- Hg2+ [extracellular space] ⇌ Hg2+ [periplasm]. Hg2+ diffusion extracellular to periplasm, no gene assigned.
- L-histidine [extracellular space] ⇌ L-histidine [periplasm]. L-histidine diffusion extracellular to periplasm, no gene assigned.
- L-histidine [cytosol] ⇌ L-histidine [periplasm]. Transport of L-Histidine by Y+ Transporter, periplasmatic, no gene assigned.
- ATP [cytosol] + Water [cytosol] + L-histidine [periplasm] → ADP [cytosol] + proton [cytosol] + L-histidine [cytosol] + hydrogenphosphate [cytosol]. L-histidine transport via ABC system, periplasmatic (EC 3.6.3.21), no gene assigned.
- proton [periplasm] + L-histidine [periplasm] → proton [cytosol] + L-histidine [cytosol]. L histidine transport in via proton symport, periplasmatic, no gene assigned.
- Hesperetin 3,7-Diglucuronide [extracellular space] ⇌ Hesperetin 3,7-Diglucuronide [periplasm]. Hesperetin 3,7-Diglucuronide diffusion extracellular to periplasm, no gene assigned.
- proton [periplasm] + Hesperetin 3,7-Diglucuronide [periplasm] → proton [cytosol] + Hesperetin 3,7-Diglucuronide [cytosol]. Glucuronate transport in via proton symport Hesperetin 3 7-Diglucuronide, periplasmatic, no gene assigned.
- Hesperetin 3-O-Glucuronide 7-Sulfate [extracellular space] ⇌ Hesperetin 3-O-Glucuronide 7-Sulfate [periplasm]. Hesperetin 3-O-Glucuronide 7-Sulfate diffusion extracellular to periplasm, no gene assigned.
- proton [periplasm] + Hesperetin 3-O-Glucuronide 7-Sulfate [periplasm] → proton [cytosol] + Hesperetin 3-O-Glucuronide 7-Sulfate [cytosol]. Glucuronate transport in via proton symport Hesperetin 3-O-Glucuronide 7-Sulfate, periplasmatic, no gene assigned.
- Hesperetin 3-O-Glucuronide (Aglycone Of Hesperidin) [extracellular space] ⇌ Hesperetin 3-O-Glucuronide (Aglycone Of Hesperidin) [periplasm]. Hesperetin 3-O-Glucuronide (Aglycone Of Hesperidin) diffusion extracellular to periplasm, no gene assigned.
- proton [periplasm] + Hesperetin 3-O-Glucuronide (Aglycone Of Hesperidin) [periplasm] → proton [cytosol] + Hesperetin 3-O-Glucuronide (Aglycone Of Hesperidin) [cytosol]. Glucuronate transport in via proton symport Hesperetin 3-O-Glucuronide (Aglycone Of Hesperidin), periplasmatic, no gene assigned.
- Hesperetin 3-O-Glucuronide (Aglycone Of Hesperidin) [cytosol] → Hesperetin 3-O-Glucuronide (Aglycone Of Hesperidin) [periplasm]. beta-glucuronidase reaction product export Hesperetin 3-O-Glucuronide (Aglycone Of Hesperidin), periplasmatic, no gene assigned.
- Hesperetin 3-O-Sulfate [cytosol] → Hesperetin 3-O-Sulfate [periplasm]. beta-glucuronidase reaction product export Hesperetin 3-O-Sulfate, periplasmatic, no gene assigned.
- Hesperetin 3-O-Sulfate [extracellular space] ⇌ Hesperetin 3-O-Sulfate [periplasm]. Hesperetin 3-O-Sulfate diffusion extracellular to periplasm, no gene assigned.
- Hesperetin 7-O-Glucuronide 3-Sulfate [extracellular space] ⇌ Hesperetin 7-O-Glucuronide 3-Sulfate [periplasm]. Hesperetin 7-O-Glucuronide 3-Sulfate diffusion extracellular to periplasm, no gene assigned.
- proton [periplasm] + Hesperetin 7-O-Glucuronide 3-Sulfate [periplasm] → proton [cytosol] + Hesperetin 7-O-Glucuronide 3-Sulfate [cytosol]. Glucuronate transport in via proton symport Hesperetin 7-O-Glucuronide 3-Sulfate, periplasmatic, no gene assigned.
- Hesperetin 7-O-Glucuronide (Aglycone Of Hesperidin) [extracellular space] ⇌ Hesperetin 7-O-Glucuronide (Aglycone Of Hesperidin) [periplasm]. Hesperetin 7-O-Glucuronide (Aglycone Of Hesperidin) diffusion extracellular to periplasm, no gene assigned.
- proton [periplasm] + Hesperetin 7-O-Glucuronide (Aglycone Of Hesperidin) [periplasm] → proton [cytosol] + Hesperetin 7-O-Glucuronide (Aglycone Of Hesperidin) [cytosol]. Glucuronate transport in via proton symport Hesperetin 7-O-Glucuronide (Aglycone Of Hesperidin), periplasmatic, no gene assigned.
- Hesperetin 7-O-Glucuronide (Aglycone Of Hesperidin) [cytosol] → Hesperetin 7-O-Glucuronide (Aglycone Of Hesperidin) [periplasm]. beta-glucuronidase reaction product export Hesperetin 7-O-Glucuronide (Aglycone Of Hesperidin), periplasmatic, no gene assigned.
- Hesperetin 7-O-Sulfate [cytosol] → Hesperetin 7-O-Sulfate [periplasm]. beta-glucuronidase reaction product export Hesperetin 7-O-Sulfate, periplasmatic, no gene assigned.
- Hesperetin 7-O-Sulfate [extracellular space] ⇌ Hesperetin 7-O-Sulfate [periplasm]. Hesperetin 7-O-Sulfate diffusion extracellular to periplasm, no gene assigned.
- Hesperetin [cytosol] → Hesperetin [periplasm]. beta-glucuronidase reaction product export Hesperetin, periplasmatic, no gene assigned.
- Hesperetin [extracellular space] ⇌ Hesperetin [periplasm]. Hesperetin diffusion extracellular to periplasm, no gene assigned.
- Hypoxanthine [extracellular space] ⇌ Hypoxanthine [periplasm]. Hypoxanthine diffusion extracellular to periplasm, no gene assigned.
- Hypoxanthine [periplasm] → Hypoxanthine [cytosol]. Hypoxanthine transport irreversible, periplasmatic, no gene assigned.
- proton [extracellular space] ⇌ proton [periplasm]. proton diffusion extracellular to periplasm, no gene assigned.
- ibuprofen acyl glucuronide [extracellular space] ⇌ ibuprofen acyl glucuronide [periplasm]. ibuprofen acyl glucuronide diffusion extracellular to periplasm, no gene assigned.
- proton [periplasm] + ibuprofen acyl glucuronide [periplasm] → proton [cytosol] + ibuprofen acyl glucuronide [cytosol]. Glucuronate transport in via proton symport ibuprofen acyl glucuronide, periplasmatic, no gene assigned.
- ibuprofen-S [cytosol] → ibuprofen-S [periplasm]. beta-glucuronidase reaction product export ibuprofen-S, periplasmatic, no gene assigned.
- ibuprofen-S [extracellular space] ⇌ ibuprofen-S [periplasm]. ibuprofen-S diffusion extracellular to periplasm, no gene assigned.
- L-Idonate [extracellular space] ⇌ L-Idonate [periplasm]. L-Idonate diffusion extracellular to periplasm, no gene assigned.
- proton [periplasm] + L-Idonate [periplasm] ⇌ proton [cytosol] + L-Idonate [cytosol]. L-idonate transport via proton symport, reversible, periplasmatic (EC 3.6.3), no gene assigned.
- L-isoleucine [extracellular space] ⇌ L-isoleucine [periplasm]. L-isoleucine diffusion extracellular to periplasm, no gene assigned.
- ATP [cytosol] + Water [cytosol] + L-isoleucine [periplasm] → ADP [cytosol] + proton [cytosol] + L-isoleucine [cytosol] + hydrogenphosphate [cytosol]. L-isoleucine transport via ABC system, periplasmatic, no gene assigned.
- proton [periplasm] + L-isoleucine [periplasm] ⇌ proton [cytosol] + L-isoleucine [cytosol]. L-isoleucine reversible transport via proton symport, periplasmatic, no gene assigned.
- Indomethacin Glucuronide [extracellular space] ⇌ Indomethacin Glucuronide [periplasm]. Indomethacin Glucuronide diffusion extracellular to periplasm, no gene assigned.
- proton [periplasm] + Indomethacin Glucuronide [periplasm] → proton [cytosol] + Indomethacin Glucuronide [cytosol]. Glucuronate transport in via proton symport Indomethacin Glucuronide, periplasmatic, no gene assigned.
- Indomethacin [cytosol] → Indomethacin [periplasm]. beta-glucuronidase reaction product export Indomethacin, periplasmatic, no gene assigned.
- Indomethacin [extracellular space] ⇌ Indomethacin [periplasm]. Indomethacin diffusion extracellular to periplasm, no gene assigned.
- indole-3-acetate [extracellular space] ⇌ indole-3-acetate [periplasm]. indole-3-acetate diffusion extracellular to periplasm, no gene assigned.
- proton [periplasm] + indole-3-acetate [periplasm] ⇌ proton [cytosol] + indole-3-acetate [cytosol]. Indole-3-acetate transport in via proton symport reversible, periplasmatic, no gene assigned.
- Indole [extracellular space] ⇌ Indole [periplasm]. Indole diffusion extracellular to periplasm, no gene assigned.
- proton [periplasm] + Indole [periplasm] ⇌ proton [cytosol] + Indole [cytosol]. Indole transport via proton symport, reversible, periplasmatic, no gene assigned.
- Inosine [extracellular space] ⇌ Inosine [periplasm]. Inosine diffusion extracellular to periplasm, no gene assigned.
- proton [periplasm] + Inosine [periplasm] ⇌ proton [cytosol] + Inosine [cytosol]. Inosine Transport in via Proton Symport, Reversible, periplasmatic, no gene assigned.
- Indanyl Glucuronide M1 [extracellular space] ⇌ Indanyl Glucuronide M1 [periplasm]. Indanyl Glucuronide M1 diffusion extracellular to periplasm, no gene assigned.
- proton [periplasm] + Indanyl Glucuronide M1 [periplasm] → proton [cytosol] + Indanyl Glucuronide M1 [cytosol]. Glucuronate transport in via proton symport Indanyl Glucuronide M1, periplasmatic, no gene assigned.
- Indinavir [cytosol] → Indinavir [periplasm]. beta-glucuronidase reaction product export Indinavir, periplasmatic, no gene assigned.
- Indinavir [extracellular space] ⇌ Indinavir [periplasm]. Indinavir diffusion extracellular to periplasm, no gene assigned.
- Isethionic acid [extracellular space] ⇌ Isethionic acid [periplasm]. Isethionic acid diffusion extracellular to periplasm, no gene assigned.
- ATP [cytosol] + Water [cytosol] + Isethionic acid [periplasm] → ADP [cytosol] + proton [cytosol] + Isethionic acid [cytosol] + hydrogenphosphate [cytosol]. isethionate transport via ABC system, periplasmatic, no gene assigned.
- Isoniazid [extracellular space] ⇌ Isoniazid [periplasm]. Isoniazid diffusion extracellular to periplasm, no gene assigned.
- Isoniazid [periplasm] ⇌ Isoniazid [cytosol]. Isoniazid permease, periplasmatic, no gene assigned.
- Isosorbide 5-Mononitrate 2-Beta-D-Glucuronide [extracellular space] ⇌ Isosorbide 5-Mononitrate 2-Beta-D-Glucuronide [periplasm]. Isosorbide 5-Mononitrate 2-Beta-D-Glucuronide diffusion extracellular to periplasm, no gene assigned.
- proton [periplasm] + Isosorbide 5-Mononitrate 2-Beta-D-Glucuronide [periplasm] → proton [cytosol] + Isosorbide 5-Mononitrate 2-Beta-D-Glucuronide [cytosol]. Glucuronate transport in via proton symport Isosorbide 5-Mononitrate 2-Beta-D-Glucuronide, periplasmatic, no gene assigned.
- Isosorbide 5-Mononitrate [cytosol] → Isosorbide 5-Mononitrate [periplasm]. beta-glucuronidase reaction product export Isosorbide 5-Mononitrate, periplasmatic, no gene assigned.
- Isosorbide 5-Mononitrate [extracellular space] ⇌ Isosorbide 5-Mononitrate [periplasm]. Isosorbide 5-Mononitrate  diffusion extracellular to periplasm, no gene assigned.
- Ketoprofen Glucuronide [extracellular space] ⇌ Ketoprofen Glucuronide [periplasm]. Ketoprofen Glucuronide diffusion extracellular to periplasm, no gene assigned.
- proton [periplasm] + Ketoprofen Glucuronide [periplasm] → proton [cytosol] + Ketoprofen Glucuronide [cytosol]. Glucuronate transport in via proton symport Ketoprofen Glucuronide, periplasmatic, no gene assigned.
- Ketoprofen (2-(3-Benzoylphenyl)Propionic Acid) [cytosol] → Ketoprofen (2-(3-Benzoylphenyl)Propionic Acid) [periplasm]. beta-glucuronidase reaction product export Ketoprofen (2-(3-Benzoylphenyl)Propionic Acid), periplasmatic, no gene assigned.
- Ketoprofen (2-(3-Benzoylphenyl)Propionic Acid) [extracellular space] ⇌ Ketoprofen (2-(3-Benzoylphenyl)Propionic Acid) [periplasm]. Ketoprofen (2-(3-Benzoylphenyl)Propionic Acid) diffusion extracellular to periplasm, no gene assigned.
- potassium [extracellular space] ⇌ potassium [periplasm]. potassium diffusion extracellular to periplasm, no gene assigned.
- potassium [periplasm] ⇌ potassium [cytosol]. potassium transport via uniport reversible (facilitated diffusion), periplasmatic, no gene assigned.
- proton [periplasm] + potassium [cytosol] → proton [cytosol] + potassium [periplasm]. potassium proton antiporter irreversible, periplasmatic, no gene assigned.
- Lactulose [extracellular space] ⇌ Lactulose [periplasm]. Lactulose diffusion extracellular to periplasm, no gene assigned.
- proton [periplasm] + Lactulose [periplasm] ⇌ proton [cytosol] + Lactulose [cytosol]. Lactulose transport via proton symport, periplasmatic, no gene assigned.
- D-lactate [extracellular space] ⇌ D-lactate [periplasm]. D-lactate diffusion extracellular to periplasm, no gene assigned.
- proton [periplasm] + D-lactate [periplasm] ⇌ proton [cytosol] + D-lactate [cytosol]. D-Lactate Transport via Proton Symport, periplasmatic, no gene assigned.
- L-lactate [extracellular space] ⇌ L-lactate [periplasm]. L-lactate diffusion extracellular to periplasm, no gene assigned.
- proton [periplasm] + L-lactate [periplasm] ⇌ proton [cytosol] + L-lactate [cytosol]. L-Lactate Reversible Transport via Proton Symport, periplasmatic, no gene assigned.
- Lactose [extracellular space] ⇌ Lactose [periplasm]. Lactose diffusion extracellular to periplasm, no gene assigned.
- ATP [cytosol] + Water [cytosol] + Lactose [periplasm] → ADP [cytosol] + proton [cytosol] + Lactose [cytosol] + hydrogenphosphate [cytosol]. lactose transport via ABC system (import), periplasmatic, no gene assigned.
- L-cysteate(1-) [extracellular space] ⇌ L-cysteate(1-) [periplasm]. L-cysteate(1-) diffusion extracellular to periplasm, no gene assigned.
- L-cysteate(1-) [periplasm] + ATP [cytosol] + Water [cytosol] → L-cysteate(1-) [cytosol] + ADP [cytosol] + proton [cytosol] + hydrogenphosphate [cytosol]. L-cysteate transport via ABC system, periplasmatic, no gene assigned.
- L-leucine [extracellular space] ⇌ L-leucine [periplasm]. L-leucine diffusion extracellular to periplasm, no gene assigned.
- ATP [cytosol] + Water [cytosol] + L-leucine [periplasm] → ADP [cytosol] + proton [cytosol] + L-leucine [cytosol] + hydrogenphosphate [cytosol]. L-leucine transport via ABC system, periplasmatic, no gene assigned.
- proton [periplasm] + L-leucine [periplasm] ⇌ proton [cytosol] + L-leucine [cytosol]. L-leucine reversible transport via proton symport, periplasmatic, no gene assigned.
- Losartan-E3174/ losartan-M6 [cytosol] → Losartan-E3174/ losartan-M6 [periplasm]. beta-glucuronidase reaction product export Losartan-E3174/ losartan-M6, periplasmatic, no gene assigned.
- Losartan-E3174/ losartan-M6 [extracellular space] ⇌ Losartan-E3174/ losartan-M6 [periplasm]. Losartan-E3174/ losartan-M6 diffusion extracellular to periplasm, no gene assigned.
- Losartan-N1-glucuronide [extracellular space] ⇌ Losartan-N1-glucuronide [periplasm]. Losartan-N1-glucuronide diffusion extracellular to periplasm, no gene assigned.
- proton [periplasm] + Losartan-N1-glucuronide [periplasm] → proton [cytosol] + Losartan-N1-glucuronide [cytosol]. Glucuronate transport in via proton symport Losartan-N1-glucuronide, periplasmatic, no gene assigned.
- Losartan-M4 (glucuronide derivative) [extracellular space] ⇌ Losartan-M4 (glucuronide derivative) [periplasm]. Losartan-M4 (glucuronide derivative) diffusion extracellular to periplasm, no gene assigned.
- proton [periplasm] + Losartan-M4 (glucuronide derivative) [periplasm] → proton [cytosol] + Losartan-M4 (glucuronide derivative) [cytosol]. Glucuronate transport in via proton symport Losartan-M4 (glucuronide derivative), periplasmatic, no gene assigned.
- Losartan-N2-glucuronide / Losartan-M7 [extracellular space] ⇌ Losartan-N2-glucuronide / Losartan-M7 [periplasm]. Losartan-N2-glucuronide / Losartan-M7 diffusion extracellular to periplasm, no gene assigned.
- proton [periplasm] + Losartan-N2-glucuronide / Losartan-M7 [periplasm] → proton [cytosol] + Losartan-N2-glucuronide / Losartan-M7 [cytosol]. Glucuronate transport in via proton symport Losartan-N2-glucuronide / Losartan-M7, periplasmatic, no gene assigned.
- Losartan [cytosol] → Losartan [periplasm]. beta-glucuronidase reaction product export Losartan, periplasmatic, no gene assigned.
- Losartan [extracellular space] ⇌ Losartan [periplasm]. Losartan diffusion extracellular to periplasm, no gene assigned.
- L-lysine [extracellular space] ⇌ L-lysine [periplasm]. L-lysine diffusion extracellular to periplasm, no gene assigned.
- proton [periplasm] + L-lysine [periplasm] ⇌ proton [cytosol] + L-lysine [cytosol]. L-lysine reversible transport via proton symport, periplasmatic, no gene assigned.
- proton [periplasm] + L-lysine [cytosol] → proton [cytosol] + L-lysine [periplasm]. L-lysine transport out via proton antiport (cytoplasm to extracellular), periplasmatic, no gene assigned.
- Glycodeoxycholic Acid [extracellular space] ⇌ Glycodeoxycholic Acid [periplasm]. Glycodeoxycholic Acid diffusion extracellular to periplasm, no gene assigned.
- Maltohexaose [extracellular space] ⇌ Maltohexaose [periplasm]. Maltohexaose diffusion extracellular to periplasm, no gene assigned.
- ATP [cytosol] + Water [cytosol] + Maltohexaose [periplasm] → ADP [cytosol] + proton [cytosol] + Maltohexaose [cytosol] + hydrogenphosphate [cytosol]. maltohexaose transport via ABC system, periplasmatic, no gene assigned.
- maltotriose [extracellular space] ⇌ maltotriose [periplasm]. maltotriose diffusion extracellular to periplasm, no gene assigned.
- ATP [cytosol] + Water [cytosol] + maltotriose [periplasm] → ADP [cytosol] + proton [cytosol] + maltotriose [cytosol] + hydrogenphosphate [cytosol]. Maltotriose transport via ABC system, periplasmatic (EC 3.6.3), no gene assigned.
- Maltose [extracellular space] ⇌ Maltose [periplasm]. Maltose diffusion extracellular to periplasm, no gene assigned.
- ATP [cytosol] + Water [cytosol] + Maltose [periplasm] → ADP [cytosol] + proton [cytosol] + Maltose [cytosol] + hydrogenphosphate [cytosol]. maltose transport via ABC system, periplasmatic (EC 3.6.3.19), no gene assigned.
- Maltose [periplasm] + Phosphoenolpyruvate [cytosol] → Maltose 6-phosphate [cytosol] + Pyruvate [cytosol]. maltose transport via PEP:Pyr PTS, periplasmatic, no gene assigned.
- L-malate [extracellular space] ⇌ L-malate [periplasm]. (S)-malate(2-) diffusion extracellular to periplasm, no gene assigned.
- 2 proton [periplasm] + L-malate [periplasm] → 2 proton [cytosol] + L-malate [cytosol]. Malate transport via proton symport (2 H), periplasmatic, no gene assigned.
- D-Mannose 6-phosphate [extracellular space] ⇌ D-Mannose 6-phosphate [periplasm]. D-Mannose 6-phosphate diffusion extracellular to periplasm, no gene assigned.
- D-Mannose 6-phosphate [periplasm] + 2 hydrogenphosphate [cytosol] → D-Mannose 6-phosphate [cytosol] + 2 hydrogenphosphate [periplasm]. Mannose-6-phosphate transport via phosphate antiport, periplasmatic, no gene assigned.
- D-Mannose [extracellular space] ⇌ D-Mannose [periplasm]. D-Mannose diffusion extracellular to periplasm, no gene assigned.
- ATP [cytosol] + Water [cytosol] + D-Mannose [periplasm] → ADP [cytosol] + proton [cytosol] + D-Mannose [cytosol] + hydrogenphosphate [cytosol]. mannose transport via ABC transporter, periplasmatic, no gene assigned.
- D-Mannose [periplasm] + Phosphoenolpyruvate [cytosol] → D-Mannose 6-phosphate [cytosol] + Pyruvate [cytosol]. D-mannose transport via PEP:Pyr PTS, periplasmatic, no gene assigned.
- Midazolam-Glucuronide [extracellular space] ⇌ Midazolam-Glucuronide [periplasm]. Midazolam-Glucuronide diffusion extracellular to periplasm, no gene assigned.
- proton [periplasm] + Midazolam-Glucuronide [periplasm] → proton [cytosol] + Midazolam-Glucuronide [cytosol]. Glucuronate transport in via proton symport Midazolam-glucuronide, periplasmatic, no gene assigned.
- Midazolam Glucuronide [extracellular space] ⇌ Midazolam Glucuronide [periplasm]. Midazolam Glucuronide diffusion extracellular to periplasm, no gene assigned.
- proton [periplasm] + Midazolam Glucuronide [periplasm] → proton [cytosol] + Midazolam Glucuronide [cytosol]. Glucuronate transport in via proton symport Midazolam Glucuronide, periplasmatic, no gene assigned.
- Midazolam [cytosol] → Midazolam [periplasm]. beta-glucuronidase reaction product export Midazolam, periplasmatic, no gene assigned.
- Midazolam [extracellular space] ⇌ Midazolam [periplasm]. Midazolam diffusion extracellular to periplasm, no gene assigned.
- methanol [extracellular space] ⇌ methanol [periplasm]. methanol diffusion extracellular to periplasm, no gene assigned.
- methanol [periplasm] ⇌ methanol [cytosol]. Methanol Diffusion, periplasmatic, no gene assigned.
- L-methionyl-L-alanine [extracellular space] ⇌ L-methionyl-L-alanine [periplasm]. L-methionyl-L-alanine diffusion extracellular to periplasm, no gene assigned.
- ATP [cytosol] + Water [cytosol] + L-methionyl-L-alanine [periplasm] → ADP [cytosol] + proton [cytosol] + L-methionyl-L-alanine [cytosol] + hydrogenphosphate [cytosol]. L-methionyl-L-alanine transport via ABC system, periplasmatic, no gene assigned.
- L-methionine-R-sulfoxide [extracellular space] ⇌ L-methionine-R-sulfoxide [periplasm]. L-methionine-R-sulfoxide diffusion extracellular to periplasm, no gene assigned.
- ATP [cytosol] + Water [cytosol] + L-methionine-R-sulfoxide [periplasm] → ADP [cytosol] + proton [cytosol] + L-methionine-R-sulfoxide [cytosol] + hydrogenphosphate [cytosol]. L-methionine R-oxide transport via ABC system, periplasmatic, no gene assigned.
- L-Methionine Sulfoxide [extracellular space] ⇌ L-Methionine Sulfoxide [periplasm]. L-Methionine Sulfoxide diffusion extracellular to periplasm, no gene assigned.
- ATP [cytosol] + Water [cytosol] + L-Methionine Sulfoxide [periplasm] → ADP [cytosol] + proton [cytosol] + L-Methionine Sulfoxide [cytosol] + hydrogenphosphate [cytosol]. L-methionine S-oxide transport via ABC system, periplasmatic, no gene assigned.
- D-Methionine [extracellular space] ⇌ D-Methionine [periplasm]. D-Methionine diffusion extracellular to periplasm, no gene assigned.
- ATP [cytosol] + Water [cytosol] + D-Methionine [periplasm] → ADP [cytosol] + proton [cytosol] + D-Methionine [cytosol] + hydrogenphosphate [cytosol]. D-methionine transport via ABC system, periplasmatic, no gene assigned.
- L-methionine [extracellular space] ⇌ L-methionine [periplasm]. L-methionine diffusion extracellular to periplasm, no gene assigned.
- magnesium [extracellular space] ⇌ magnesium [periplasm]. magnesium diffusion extracellular to periplasm, no gene assigned.
- ATP [cytosol] + Water [cytosol] + magnesium [periplasm] → ADP [cytosol] + proton [cytosol] + magnesium [cytosol] + hydrogenphosphate [cytosol]. magnesium transport via ABC system, periplasmatic, no gene assigned.
- magnesium [cytosol] ⇌ magnesium [periplasm]. magnesium transport in/out via permease (no H+), periplasmatic, no gene assigned.
- Misonidazole Glucuronide [extracellular space] ⇌ Misonidazole Glucuronide [periplasm]. Misonidazole Glucuronide diffusion extracellular to periplasm, no gene assigned.
- proton [periplasm] + Misonidazole Glucuronide [periplasm] → proton [cytosol] + Misonidazole Glucuronide [cytosol]. Glucuronate transport in via proton symport Misonidazole Glucuronide, periplasmatic, no gene assigned.
- Misonidazole [cytosol] → Misonidazole [periplasm]. beta-glucuronidase reaction product export Misonidazole, periplasmatic, no gene assigned.
- Misonidazole [extracellular space] ⇌ Misonidazole [periplasm]. Misonidazole diffusion extracellular to periplasm, no gene assigned.
- Menaquinone 8 [cytosol] ⇌ Menaquinone 8 [periplasm]. Menaquinone Secretion/ Uptake (Menaquinone 8), periplasmatic, no gene assigned.
- Menaquinone 8 [extracellular space] ⇌ Menaquinone 8 [periplasm]. Menaquinone 8 diffusion extracellular to periplasm, no gene assigned.
- Mn2+ [extracellular space] ⇌ Mn2+ [periplasm]. Mn2+ diffusion extracellular to periplasm, no gene assigned.
- ATP [cytosol] + Water [cytosol] + Mn2+ [periplasm] → ADP [cytosol] + proton [cytosol] + Mn2+ [cytosol] + hydrogenphosphate [cytosol]. manganese transport via ABC system, periplasmatic, no gene assigned.
- proton [periplasm] + Mn2+ [periplasm] → proton [cytosol] + Mn2+ [cytosol]. manganese transport in via proton symport, periplasmatic, no gene assigned.

Subsystem: Transport, periplasmatic